YL58 (AGStecher/OMM12-Resource): L-lysine biosynthesis V
Organism: Blautia producta
5 reactions and 3 genes.

1. Isocitrate:NAD+ oxidoreductase (decarboxylating), EC 1.1.1.87, 1.1.1.286
   NAD + Isocitrate -> CO2 + NADH + 2-Oxoglutarate  (cytosol)
   Genes: QQQ92584_1

2. L-2-Aminoadipate:2-oxoglutarate aminotransferase, EC 2.6.1.39
   2-Oxoglutarate + L-2-Aminoadipate <-> L-Glutamate + 2-Oxoadipate  (cytosol)
   Genes: QQQ92986_1 or QQQ92987_1

3. (1R,2S)-1-hydroxybutane-1,2,4-tricarboxylate:NAD+ oxidoreductase (decarboxylating), EC 1.1.1.87, 1.1.1.286
   NAD + Homoisocitrate -> CO2 + NADH + 2-Oxoadipate  (cytosol)
   Genes: QQQ92584_1

4. Isocitrate:NAD+ oxidoreductase (decarboxylating), EC 1.1.1.87, 1.1.1.286
   NAD + D-threo-Isocitric acid -> CO2 + NADH + 2-Oxoglutarate  (cytosol)
   Genes: QQQ92584_1

5. Isocitrate:NAD+ oxidoreductase (decarboxylating), EC 1.1.1.87, 1.1.1.286
   NAD + D-erythro-Isocitric acid -> CO2 + NADH + 2-Oxoglutarate  (cytosol)
   Genes: QQQ92584_1